Methionine and cysteine metabolism in Corynebacterium ureicelerivorans
Subsystem of Corynebacterium_ureicelerivorans (opencobra/cobratoolbox), a genome-scale metabolic model of Corynebacterium ureicelerivorans. It holds 17 reactions and 15 genes.

1. Methyltransferase (5MTHCYST)
   5 Methyltetrahydropteroyltri L glutamate + S-Adenosyl-L-homocysteine + H+ <=> S-Adenosyl-L-methionine + Tetrahydropteroyltri L glutamate  (cytosol)
   Genes: g.244935.CDS.571

2. S-adenosylhomocysteine nucleosidase reversible (AHCYSNS_r), EC 3.2.2.9
   S-Adenosyl-L-homocysteine + H2O <=> Adenine + S-Ribosyl-L-homocysteine  (cytosol)
   Genes: g.244935.CDS.1785 and g.244935.CDS.1785

3. S-ribosylhomocysteine cleavage enzyme (RHCCE), EC 4.4.1.21
   S-Ribosyl-L-homocysteine => 4,5-dihydroxy-2,3-pentanedione + L-homocysteine  (cytosol)
   Genes: g.244935.CDS.548

4. Cystathionine Beta-Synthase (CYSTS), EC 4.2.1.22
   L-homocysteine + L-serine => L-cystathionine + H2O  (cytosol)

5. Cystathionine G-Lyase (CYSTGL), EC 4.4.1.1
   L-cystathionine + H2O => 2-Oxobutanoate + L-cysteine + Ammonium  (cytosol)
   Genes: g.244935.CDS.1143

6. Cysteine Desulfhydrase (CYSDS), EC 4.4.1.1, 4.4.1.28, 4.4.1.8
   L-cysteine + H2O => Hydrogen sulfide + Ammonium + pyruvate  (cytosol)
   Genes: g.244935.CDS.1143

7. cysteine synthase (CYSS), EC 2.5.1.47, 2.5.1.65
   O-Acetyl-L-serine + Hydrogen sulfide => acetate + L-cysteine + H+  (cytosol)
   Genes: g.244935.CDS.1152 or g.244935.CDS.1369

8. cysteine synthase (Thiosulfate) (CYSS3r)
   O-Acetyl-L-serine + Reduced thioredoxin + thiosulfate(2-) <=> acetate + L-cysteine + H+ + Sulfite + Oxidized thioredoxin  (cytosol)
   Genes: g.244935.CDS.1369 or g.244935.CDS.1152

9. cystathionine b-lyase (CYSTL), EC 4.4.1.8
   L-cystathionine + H2O => L-homocysteine + Ammonium + pyruvate  (cytosol)
   Genes: g.244935.CDS.1747

10. 5 methyltetrahydropteroyltriglutamate homocysteine S methyltransferase (MTHPTGHM)
   5 Methyltetrahydropteroyltri L glutamate + L-homocysteine => L-methionine + Tetrahydropteroyltri L glutamate  (cytosol)
   Genes: g.244935.CDS.571

11. Methionine Adenosyltransferase (METAT), EC 2.5.1.6
   ATP + H2O + L-methionine => S-Adenosyl-L-methionine + phosphate + Diphosphate  (cytosol)
   Genes: g.244935.CDS.1778

12. homoserine O-trans-acetylase (HSERTA), EC 2.3.1.31
   Acetyl-CoA + L-homoserine <=> O-Acetyl-L-homoserine + CoA  (cytosol)
   Genes: g.244935.CDS.461 or g.244935.CDS.1198

13. 3-Mercaptolactate:NAD+ Oxidoreductase (MCLOR)
   3-Mercaptolactate + NAD+ <=> H+ + 3-mercaptopyruvate + NADH  (cytosol)
   Genes: g.244935.CDS.902

14. 3-Mercaptopyruvate Sulfurtransferase (MCPST), EC 2.8.1.2
   hydrogen cyanide + 3-mercaptopyruvate => H+ + pyruvate + thiocyanate  (cytosol)
   Genes: g.244935.CDS.522

15. RE3009C
   Phosphoadenosine phosphosulfate + Reduced thioredoxin => 2 H+ + adenosine 3,5-bismonophosphate(4-) + Sulfite + Oxidized thioredoxin  (cytosol)
   Genes: g.244935.CDS.1403 and g.244935.CDS.1403

16. Serine acetyltransferase (EC 2.3.1.30) (SERATi)
   Acetyl-CoA + L-serine => O-Acetyl-L-serine + CoA  (cytosol)
   Genes: g.244935.CDS.1761

17. L-Serine Ammonia-Lyase Ec:4.3.1.17 (r0060)
   L-serine => Ammonium + pyruvate  (cytosol)
   Genes: g.244935.CDS.1404